One subsystem of Path2Models BMID000000141794, a genome-scale metabolic model of Halanaerobium sp. (strain sapolanicus): 10 reactions and 9 genes.
The model assigns no subsystems; reactions are grouped by the KEGG pathway of their KEGG reaction, so a group may be only a fragment of its pathway. Arrows are two-way because the pipeline did not curate directions.

1. pyridoxine 5'-phosphate synthase, EC 2.6.99.2
   H(+) + 2 H2O + pyridoxine 5'-phosphate(2-) + phosphate ⇌ 3-ammonio-2-oxopropyl phosphate(1-) + 1-deoxy-D-xylulose 5-phosphate(2-)  (intracellular)

2. R07406, EC 1.1.1.262
   2 H(+) + (2S)-2-amino-3-oxo-4-(phosphonatooxy)butanoate ⇌ 3-ammonio-2-oxopropyl phosphate(1-) + CO(2)  (intracellular)

3. Pyridoxine 5-phosphate:oxygen oxidoreductase, EC 1.4.3.5
   dioxygen + pyridoxine 5'-phosphate(2-) ⇌ pyridoxal 5'-phosphate + hydrogen peroxide  (intracellular)

4. Pyridoxal 5-phosphate synthase, EC 4.3.3.6
   H(+) + pyridoxal 5'-phosphate + 3 H2O + L-glutamate + phosphate ⇌ D-ribulose 5-phosphate(2-) + L-glutamine zwitterion + D-glyceraldehyde 3-phosphate  (intracellular)
   Genes: Halsa_2305

5. O-Phospho-4-hydroxy-L-threonine phospho-lyase (adding water), EC 4.2.3.1
   H2O + 4-(phosphonooxy)-L-threonine ⇌ 4-hydroxy-L-threonine + phosphate  (intracellular)
   Genes: Halsa_1163 or Halsa_2113

6. NAD-dependent threonine 4-phosphate dehydrogenase, EC 1.1.1.262
   2 H(+) + NADH(2-) + (2S)-2-amino-3-oxo-4-(phosphonatooxy)butanoate ⇌ 4-(phosphonooxy)-L-threonine + NAD(+)  (intracellular)
   Genes: Halsa_0562 or MetaCyc_GHYV_567_MONOMER

7. Pyridoxal:NAD+ 4-oxidoreductase, EC 1.1.1.107
   H(+) + NADH(2-) + 4-pyridoxolactone ⇌ pyridoxal + NAD(+)  (intracellular)
   Genes: MetaCyc_GHYV_1583_MONOMER

8. 4-phospho-D-erythronate:NAD+ 2-oxidoreductase, EC 1.1.1.290
   H(+) + NADH(2-) + (R)-3-hydroxy-2-oxo-4-(phosphonatoooxy)butanoate ⇌ 4-O-phosphonato-D-erythronate(3-) + NAD(+)  (intracellular)
   Genes: MetaCyc_GHYV_2037_MONOMER

9. D-erythrose 4-phosphate:NAD+ oxidoreductase, EC 1.2.1.72
   H2O + D-erythrose 4-phosphate(2-) + NAD(+) ⇌ 2 H(+) + NADH(2-) + 4-O-phosphonato-D-erythronate(3-)  (intracellular)
   Genes: MetaCyc_GHYV_846_MONOMER

10. O-Phospho-4-hydroxy-L-threonine:2-oxoglutarate aminotransferase, EC 2.6.1.52
   2-oxoglutarate + 4-(phosphonooxy)-L-threonine ⇌ (R)-3-hydroxy-2-oxo-4-(phosphonatoooxy)butanoate + L-glutamate  (intracellular)
   Genes: MetaCyc_GHYV_2038_MONOMER

Genes: Halsa_2305, Halsa_1163, Halsa_2113, Halsa_0562, MetaCyc_GHYV_567_MONOMER, MetaCyc_GHYV_1583_MONOMER, MetaCyc_GHYV_2038_MONOMER, MetaCyc_GHYV_2037_MONOMER, MetaCyc_GHYV_846_MONOMER

Subsystem: Vitamin B6 metabolism